Organism: Saccharomyces cerevisiae S288C
Source: YMDB

## Proteins
Probable 1-acyl-sn-glycerol-3-phosphate acyltransferase (SLC1, YDL052C, P33333); Glycerol-3-phosphate O-acyltransferase 1 (GPT1, YBL011W, P32784); Glycerol-3-phosphate O-acyltransferase 2 (GPT2, YKR067W, P36148); Lysophospholipid acyltransferase (ALE1, YOR175C, Q08548); CDP-diacylglycerol--glycerol-3-phosphate 3-phosphatidyltransferase (PGS1, YCL004W, P25578); Phosphatidate cytidylyltransferase (CDS1, YBR029C, P38221); Cardiolipin synthase (CRD1, YDL142C, Q07560); Lipase 5 (TGL5, YOR081C, Q12043); Lipase 4 (TGL4, YKR089C, P36165); Phosphatidylglycerophosphatase GEP4, mitochondrial (GEP4, YHR100C, P38812); Taz1p (N1NWI7); Cld1p (N1P9W4); Mitochondrial distribution and morphology protein 35 (MDM35, YKL053C-A, O60200); Mitochondrial distribution and morphology protein 10 (MDM10, YAL010C, P18409); Maintenance of mitochondrial morphology protein 1 (MMM1, YLL006W, P41800); Mitochondrial distribution and morphology protein 34 (MDM34, YGL219C, P53083); Phosphatidate cytidylyltransferase, mitochondrial (TAM41, YGR046W, P53230); Protein UPS1, mitochondrial (UPS1, YLR193C, Q05776); Lysophosphatidic acid:oleoyl-CoA acyltransferase 1 (LOA1, YPR139C, Q06508); Mitochondrial distribution and morphology protein 12 (MDM12, YOL009C, Q92328)

## Metabolites
Coenzyme A; Glycerol 3-phosphate; Pyrophosphate; LPA(16:0/0:0); Cytidine triphosphate; Palmityl-CoA; Dihydroxyacetone phosphate; Cytidine monophosphate; NADPH; NADP; hexadec-2-enoyl-CoA; palmitoyl-CoA; hydron; water; phosphate; PA(16:0/16:1(9Z)); CL(14:1(9Z)/15:1(9Z)/15:1(9Z)/24:0); 1-MLCL(0:0/16:0/16:0/16:0); 2-MLCL(16:0/16:0/16:0/0:0); CDP-DG(14:1(9Z)/15:1(9Z)); CDP-DG(15:1(9Z)/24:0); PA(14:1(9Z)/15:1(9Z)); PGP(16:0/16:0); PG(16:0/16:0); Glycerone phosphate

## Reactions of these enzymes among the pathway's metabolites
1. PA(14:1(9Z)/15:1(9Z)) + Hydrogen Ion + Cytidine triphosphate => Pyrophosphate + CDP-DG(14:1(9Z)/15:1(9Z)); enzyme: Phosphatidate cytidylyltransferase (CDS1), Phosphatidate cytidylyltransferase, mitochondrial (TAM41)
2. CDP-DG(14:1(9Z)/15:1(9Z)) + Glycerol 3-phosphate => PGP(16:0/16:0) + Hydrogen Ion + Cytidine monophosphate; enzyme: CDP-diacylglycerol--glycerol-3-phosphate 3-phosphatidyltransferase (PGS1)
3. PGP(16:0/16:0) + water => phosphate + PG(16:0/16:0); enzyme: Phosphatidylglycerophosphatase GEP4, mitochondrial (GEP4)
4. PG(16:0/16:0) + CDP-DG(15:1(9Z)/24:0) => Cytidine monophosphate + Hydrogen Ion + CL(14:1(9Z)/15:1(9Z)/15:1(9Z)/24:0); enzyme: Cardiolipin synthase (CRD1)
5. CL(14:1(9Z)/15:1(9Z)/15:1(9Z)/24:0) => 1-MLCL(0:0/16:0/16:0/16:0); enzyme: Cld1p (N1P9W4)
6. 2-MLCL(16:0/16:0/16:0/0:0) => CL(14:1(9Z)/15:1(9Z)/15:1(9Z)/24:0); enzyme: Taz1p (N1NWI7)

Pathway: Cardiolipin Biosynthesis CL(14:1(9Z)/15:1(9Z)/15:1(9Z)/24:0) (PW010933)